# Cardiolipin Biosynthesis CL(20:2(11Z,14Z)/22:5(7Z,10Z,13Z,16Z,19Z)/20:4(5Z,8Z,11Z,14Z)/18:2(9Z,12Z)) (SMP0254763)

Organism: Homo sapiens
Category: Metabolite Pathway / Metabolic

## Summary
Cardiolipin (CL) is an important component of the inner mitochondrial membrane where it constitutes about 20% of the total lipid composition. It is essential for the optimal function of numerous enzymes that are involved in mitochondrial energy metabolism (Wikipedia). Cardiolipin biosynthesis occurs mainly in the mitochondria, but there also exists an alternative synthesis route for CDP-diacylglycerol that takes place in the endoplasmic reticulum. This second route may supplement this pathway. All membrane-localized enzymes are coloured dark green in the image. First, dihydroxyacetone phosphate (or glycerone phosphate) from glycolysis is used by the cytosolic enzyme glycerol-3-phosphate dehydrogenase [NAD(+)] to synthesize sn-glycerol 3-phosphate. Second, the mitochondrial outer membrane enzyme glycerol-3-phosphate acyltransferase esterifies an acyl-group to the sn-1 position of sn-glycerol 3-phosphate to form 1-acyl-sn-glycerol 3-phosphate (lysophosphatidic acid or LPA). Third, the enzyme 1-acyl-sn-glycerol-3-phosphate acyltransferase converts LPA into phosphatidic acid (PA or 1,2-diacyl-sn-glycerol 3-phosphate) by esterifying an acyl-group to the sn-2 position of the glycerol backbone. PA is then transferred to the inner mitochondrial membrane to continue cardiolipin synthesis. Fourth, magnesium-dependent phosphatidate cytidylyltransferase catalyzes the conversion of PA into CDP-diacylglycerol. Fifth, CDP-diacylglycerol--glycerol-3-phosphate 3-phosphatidyltransferase synthesizes phosphatidylglycerophosphate (PGP). Sixth, phosphatidylglycerophosphatase and protein-tyrosine phosphatase dephosphorylates PGP to form phosphatidylglycerol (PG). Last, cardiolipin synthase catalyzes the synthesis of cardiolipin by transferring a phosphatidyl group from a second CDP-diacylglycerol to PG. It requires a divalent metal cation cofactor.

## Reactions among these elements
1. Dihydroxyacetone phosphate + NADH => Glycerol 3-phosphate + NAD; catalysed by Glycerol-3-phosphate dehydrogenase [NAD(+)], cytoplasmic (GPD1)
2. Eicosadienoyl-CoA + Glycerol 3-phosphate => Coenzyme A + LysoPA(20:2(11Z,14Z)/0:0); catalysed by Glycerol-3-phosphate acyltransferase (GPAM)
3. LysoPA(20:2(11Z,14Z)/0:0) + Clupanodonoyl-CoA => Coenzyme A + PA(20:2(11Z,14Z)/22:5(7Z,10Z,13Z,16Z,19Z)); catalysed by 1-Acyl-sn-glycerol-3-phosphate acyltransferase epsilon

## Proteins
Glycerol-3-phosphate dehydrogenase [NAD(+)], cytoplasmic (GPD1, P21695); 1-Acyl-sn-glycerol-3-phosphate acyltransferase epsilon (AGPAT5, Q9NUQ2); Phosphatidate cytidylyltransferase 2 (CDS2, O95674); CDP-diacylglycerol--glycerol-3-phosphate 3-phosphatidyltransferase, mitochondrial (PGS1, Q32NB8); Phosphatidylglycerophosphatase and protein-tyrosine phosphatase 1 (PTPMT1, Q8WUK0); Cardiolipin synthase (CRLS1, Q9UJA2); Glycerol-3-phosphate acyltransferase

## Genes in the diagram
GPAM

## Metabolites
CDP-DG(20:4(5Z,8Z,11Z,14Z)/18:2(9Z,12Z)); Clupanodonoyl-CoA; Coenzyme A; Cytidine monophosphate; Cytidine triphosphate; Dihydroxyacetone phosphate; Eicosadienoyl-CoA; Glycerol 3-phosphate; Hydrogen Ion; LysoPA(20:2(11Z,14Z)/0:0); NAD; NADH; PA(20:2(11Z,14Z)/22:5(7Z,10Z,13Z,16Z,19Z)); PG(16:0/16:0); Phosphate; Pyrophosphate; Water

## References
PMID 16678169, PMID 21173190, PMID 22409430, PMID 18238778, PMID 24549054, PMID 7772607, PMID 14702039, PMID 17974005